EMBL GEMs Clostridium pasteurianum DSM 525 ATCC 6013: Nucleotides and nucleic acids
Organism: Clostridium pasteurianum DSM 525 ATCC 6013
4 reactions and 1 gene.
The model file names no subsystems; reactions are grouped by the subsystem or pathway that their identifiers have in BiGG, VMH, KEGG or MetaCyc, so a group may be only a fragment of its pathway.

- H2O + 3'-AMP => Adenosine + Phosphate in the cytosol. 3  nucleotidase  3  AMP (EC 3.1.3.6), encoded by AQ983_RS19195.
- H2O + 3'-UMP => Phosphate + Uridine in the cytosol. 3  nucleotidase  3  UMP (EC 3.1.3.6), encoded by AQ983_RS19195.
- H2O + 3'-cmp => Cytidine + Phosphate in the cytosol. 3  nucleotidase  3  cMP (EC 3.1.3.6), encoded by AQ983_RS19195.
- H2O + 3'-GMP => Guanosine + Phosphate in the cytosol. 3  nucleotidase  guanosine 3  phosphate (EC 3.1.3.6), encoded by AQ983_RS19195.